Glycine, serine and threonine metabolism - Burkholderia cenocepacia DWS 37E-2
KEGG pathway bcew00260
Organism: Burkholderia cenocepacia DWS 37E-2 (Prokaryotes > Bacteria > Betaproteobacteria > Burkholderia)
The steps and any description are KEGG's general ones. This genome's genes are matched to them by orthology.
Class: Metabolism > Amino acid metabolism

Serine is derived from 3-phospho-D-glycerate, an intermediate of glycolysis, and glycine is derived from serine. Threonine is an essential amino acid, which animals cannot synthesize. In bacteria and plants, threonine is derived from aspartate.

Betaine degradation, bacteria, betaine => pyruvate (module M00975, complete in this genome)
Step 1: Betaine => N,N-Dimethylglycine. Betaine + NADH + H+ + Oxygen <=> N,N-Dimethylglycine + NAD+ + Formaldehyde + H2O (R13016, EC 1.14.13.251). Catalysed by glycine betaine monooxygenase A: DM40_3004; glycine betaine monooxygenase B: DM40_5022.
Step 2: N,N-Dimethylglycine => Sarcosine. N,N-Dimethylglycine + 2 Oxidized ferredoxin + H2O <=> Sarcosine + Formaldehyde + 2 Reduced ferredoxin + 2 H+ (R13028, EC 1.5.7.3). Catalysed by N,N-dimethylglycine/sarcosine dehydrogenase: DM40_3008; N,N-dimethylglycine/sarcosine dehydrogenase ferredoxin subunit: DM40_3007; N,N-dimethylglycine/sarcosine catabolism electron transfer flavoprotein subunit alpha: DM40_3006; N,N-dimethylglycine/sarcosine catabolism electron transfer flavoprotein subunit beta: DM40_3005.
Step 3: Sarcosine => Glycine. Sarcosine + H2O + Oxygen <=> Glycine + Formaldehyde + Hydrogen peroxide (R00610, EC 1.5.3.1). Catalysed by sarcosine oxidase, subunit alpha: DM40_3053; sarcosine oxidase, subunit beta: DM40_3055; sarcosine oxidase, subunit delta: soxD (DM40_3054); sarcosine oxidase, subunit gamma: DM40_3052. Alternatively: Sarcosine + Tetrahydrofolate + Oxygen <=> Glycine + 5,10-Methylenetetrahydrofolate + Hydrogen peroxide (R12967, EC 1.5.3.24). Catalysed by sarcosine oxidase, subunit alpha: DM40_3053; sarcosine oxidase, subunit beta: DM40_3055; sarcosine oxidase, subunit delta: soxD; sarcosine oxidase, subunit gamma: DM40_3052. Alternatively: Sarcosine + 2 Oxidized ferredoxin + H2O <=> Glycine + Formaldehyde + 2 Reduced ferredoxin + 2 H+ (R13029, EC 1.5.7.3). Catalysed by N,N-dimethylglycine/sarcosine dehydrogenase: DM40_3008; N,N-dimethylglycine/sarcosine dehydrogenase ferredoxin subunit: DM40_3007; N,N-dimethylglycine/sarcosine catabolism electron transfer flavoprotein subunit alpha: DM40_3006; N,N-dimethylglycine/sarcosine catabolism electron transfer flavoprotein subunit beta: DM40_3005.
Step 4: Glycine <=> L-Serine. 5,10-Methylenetetrahydrofolate + Glycine + H2O <=> Tetrahydrofolate + L-Serine (R00945, EC 2.1.2.1). Catalysed by glycine hydroxymethyltransferase: DM40_3575, DM40_5055, DM40_1469, glyA2 (DM40_3011).
Step 5: L-Serine => Pyruvate. L-Serine <=> Pyruvate + Ammonia (R00220, EC 4.3.1.17, 4.3.1.19). Catalysed by L-serine dehydratase: DM40_3056, DM40_915; threonine dehydratase: psdht (DM40_2601), eutB (DM40_5475), ilvA (DM40_353); L-serine/L-threonine ammonia-lyase: sds (DM40_1911).

Threonine biosynthesis, aspartate => homoserine => threonine (module M00018, complete in this genome)
Step 1: L-Aspartate => 4-Phospho-L-aspartate. ATP + L-Aspartate <=> ADP + 4-Phospho-L-aspartate (R00480, EC 2.7.2.4). Catalysed by aspartate kinase: DM40_2714.
Step 2: 4-Phospho-L-aspartate => L-Aspartate 4-semialdehyde. L-Aspartate 4-semialdehyde + Orthophosphate + NADP+ <=> 4-Phospho-L-aspartate + NADPH + H+ (R02291, EC 1.2.1.11). Catalysed by aspartate-semialdehyde dehydrogenase: asd (DM40_3956).
Step 3: L-Aspartate 4-semialdehyde <=> L-Homoserine. L-Homoserine + NAD+ <=> L-Aspartate 4-semialdehyde + NADH + H+ (R01773, EC 1.1.1.3). Catalysed by homoserine dehydrogenase: DM40_2451. Alternatively: L-Homoserine + NADP+ <=> L-Aspartate 4-semialdehyde + NADPH + H+ (R01775, EC 1.1.1.3). Catalysed by homoserine dehydrogenase: DM40_2451.
Step 4: L-Homoserine => O-Phospho-L-homoserine. ATP + L-Homoserine <=> ADP + O-Phospho-L-homoserine (R01771, EC 2.7.1.39). Catalysed by homoserine kinase type II: thrB (DM40_3876).
Step 5: O-Phospho-L-homoserine => L-Threonine. O-Phospho-L-homoserine + H2O <=> L-Threonine + Orthophosphate (R01466, EC 4.2.3.1). Catalysed by threonine synthase: thrC (DM40_2450).

Ectoine degradation, ectoine => aspartate (module M00919, complete in this genome)
Step 1: Ectoine => N(alpha)-Acetyl-L-2,4-diaminobutyrate. Ectoine + H2O <=> N(alpha)-Acetyl-L-2,4-diaminobutyrate (R09800, EC 3.5.4.44). Catalysed by ectoine hydrolase: eutD (DM40_5477).
Step 2: N(alpha)-Acetyl-L-2,4-diaminobutyrate => L-2,4-Diaminobutanoate. N(alpha)-Acetyl-L-2,4-diaminobutyrate + H2O <=> L-2,4-Diaminobutanoate + Acetate (R09801, EC 3.5.1.125). Catalysed by N2-acetyl-L-2,4-diaminobutanoate deacetylase: eutE (DM40_5478).
Step 3: L-2,4-Diaminobutanoate => L-Aspartate 4-semialdehyde. L-Glutamate + L-Aspartate 4-semialdehyde <=> 2-Oxoglutarate + L-2,4-Diaminobutanoate (R06977, EC 2.6.1.76). Catalysed by L-2,4-diaminobutyrate transaminase: DM40_5481.
Step 4: L-Aspartate 4-semialdehyde => L-Aspartate. L-Aspartate 4-semialdehyde + NAD+ + H2O <=> L-Aspartate + NADH + H+ (R09805, EC 1.2.1.-). Catalysed by aspartate-semialdehyde dehydrogenase: DM40_5480.

Serine biosynthesis, glycerate-3P => serine (module M00020, complete in this genome)
Step 1: 3-Phospho-D-glycerate <=> 3-Phosphonooxypyruvate. 3-Phospho-D-glycerate + NAD+ <=> 3-Phosphonooxypyruvate + NADH + H+ (R01513, EC 1.1.1.95). Catalysed by D-3-phosphoglycerate dehydrogenase / 2-oxoglutarate reductase: DM40_734, DM40_4971.
Step 2: 3-Phosphonooxypyruvate <=> O-Phospho-L-serine. O-Phospho-L-serine + 2-Oxoglutarate <=> 3-Phosphonooxypyruvate + L-Glutamate (R04173, EC 2.6.1.52). Catalysed by phosphoserine aminotransferase: serC (DM40_1703).
Step 3: O-Phospho-L-serine => L-Serine. O-Phospho-L-serine + H2O <=> L-Serine + Orthophosphate (R00582, EC 3.1.3.3). Catalysed by phosphoserine phosphatase: serB (DM40_2380).

Betaine biosynthesis, choline => betaine (module M00555, complete in this genome)
Step 1: Choline => Betaine aldehyde. Choline + Acceptor <=> Betaine aldehyde + Reduced acceptor (R01025, EC 1.1.99.1). Catalysed by choline dehydrogenase: betA (DM40_3026).
Step 2: Betaine aldehyde => Betaine. Betaine aldehyde + NAD+ + H2O <=> Betaine + NADH + 2 H+ (R02565, EC 1.2.1.8). Catalysed by betaine-aldehyde dehydrogenase: DM40_3559, betB (DM40_3025). Alternatively: Betaine aldehyde + NADP+ + H2O <=> Betaine + NADPH + 2 H+ (R02566, EC 1.2.1.8). Catalysed by betaine-aldehyde dehydrogenase: DM40_3559, betB.

Glycine cleavage system (module M00621, complete in this genome)
Step 1: Glycine + Lipoylprotein <=> [Protein]-S8-aminomethyldihydrolipoyllysine + CO2 (R03425, EC 1.4.4.2). Catalysed by glycine cleavage system P protein (glycine dehydrogenase): gcvP (DM40_917).
Step 2: [Protein]-S8-aminomethyldihydrolipoyllysine + Tetrahydrofolate <=> Dihydrolipoylprotein + 5,10-Methylenetetrahydrofolate + Ammonia (R04125, EC 2.1.2.10). Catalysed by glycine cleavage system T protein (aminomethyltransferase): gcvT (DM40_919).
Step 3: Dihydrolipoylprotein => Lipoylprotein. Dihydrolipoylprotein + NAD+ <=> Lipoylprotein + NADH + H+ (R03815, EC 1.8.1.4). Catalysed by dihydrolipoyl dehydrogenase: lpdA (DM40_2775), lpdA (DM40_1901), lpdA (DM40_2137).
Step 4: From the substrate of step 2: Glycine + Tetrahydrofolate => Ammonia + 5,10-Methylenetetrahydrofolate. Glycine + Tetrahydrofolate + NAD+ <=> 5,10-Methylenetetrahydrofolate + Ammonia + CO2 + NADH + H+ (R01221, EC 1.4.1.27). Catalysed by glycine cleavage system P protein (glycine dehydrogenase): gcvP; dihydrolipoyl dehydrogenase: lpdA; glycine cleavage system T protein (aminomethyltransferase): gcvT; glycine cleavage system H protein: gcvH (DM40_918).

Further reactions
* 5-Hydroxyectoine <=> (2S,3S)-2-Acetamido-3-hydroxy-4-aminobutyrate. 5-Hydroxyectoine + H2O <=> (2S,3S)-2-Acetamido-3-hydroxy-4-aminobutyrate (R13638, EC 3.5.4.44). Catalysed by ectoine hydrolase: eutD.
* (2S,3S)-2-Acetamido-3-hydroxy-4-aminobutyrate => 4-Amino-L-allothreonine. (2S,3S)-2-Acetamido-3-hydroxy-4-aminobutyrate + H2O <=> 4-Amino-L-allothreonine + Acetate (R13639, EC 3.5.1.125). Catalysed by N2-acetyl-L-2,4-diaminobutanoate deacetylase: eutE.
* L-Threonine <=> Glycine. L-Threonine <=> Glycine + Acetaldehyde (R00751, EC 4.1.2.48). Catalysed by threonine aldolase: DM40_3262.
* Glycine <=> L-2-Amino-3-oxobutanoic acid. Acetyl-CoA + Glycine <=> CoA + L-2-Amino-3-oxobutanoic acid (R00371, EC 2.3.1.29). Catalysed by glycine C-acetyltransferase: kbl (DM40_3417).
* Glycine <=> L-Allothreonine. L-Allothreonine <=> Glycine + Acetaldehyde (R06171, EC 4.1.2.48). Catalysed by threonine aldolase: DM40_3262.
* L-Allothreonine => L-2-Amino-3-oxobutanoic acid. L-Allothreonine + NADP+ <=> L-2-Amino-3-oxobutanoic acid + NADPH + H+ (R10851, EC 1.1.1.381). Catalysed by 3-hydroxy acid dehydrogenase / malonic semialdehyde reductase: ydfG (DM40_1468).
* L-Threonine => 2-Oxobutanoate. L-Threonine <=> 2-Oxobutanoate + Ammonia (R00996, EC 4.3.1.19). Catalysed by threonine dehydratase: psdht, eutB, ilvA; L-serine/L-threonine ammonia-lyase: sds.
* L-Threonine => L-2-Amino-3-oxobutanoic acid. L-Threonine + NAD+ <=> L-2-Amino-3-oxobutanoic acid + NADH + H+ (R01465, EC 1.1.1.103). Catalysed by threonine 3-dehydrogenase: tdh (DM40_3418).
* L-Serine <=> D-Serine (R00589, EC 5.1.1.10). Catalysed by amino-acid racemase: DM40_2783.
* L-Serine => Phosphatidylserine. CDP-diacylglycerol + L-Serine <=> CMP + Phosphatidylserine (R01800, EC 2.7.8.8). Catalysed by CDP-diacylglycerol---serine O-phosphatidyltransferase: pssA (DM40_2911).
* L-Serine => L-Tryptophan. L-Serine + Indoleglycerol phosphate <=> L-Tryptophan + D-Glyceraldehyde 3-phosphate + H2O (R02722, EC 4.2.1.20). Catalysed by tryptophan synthase alpha chain: trpA (DM40_3962); tryptophan synthase beta chain: trpB (DM40_3960).
* D-Glycerate <=> Hydroxypyruvate. D-Glycerate + NAD+ <=> Hydroxypyruvate + NADH + H+ (R01388, EC 1.1.1.81). Catalysed by glyoxylate/hydroxypyruvate/2-ketogluconate reductase: ghrB (DM40_2345), DM40_1766; glyoxylate/hydroxypyruvate reductase: DM40_5802, DM40_558.
* D-Glycerate <=> Hydroxypyruvate. D-Glycerate + NADP+ <=> Hydroxypyruvate + NADPH + H+ (R01392, EC 1.1.1.79, 1.1.1.81). Catalysed by glyoxylate/hydroxypyruvate/2-ketogluconate reductase: ghrB, DM40_1766; glyoxylate/hydroxypyruvate reductase: DM40_5802, DM40_558.
* D-Glycerate => 2-Phospho-D-glycerate. D-Glycerate + ATP <=> 2-Phospho-D-glycerate + ADP (R08572, EC 2.7.1.165). Catalysed by glycerate 2-kinase: DM40_2527.
* 2-Phospho-D-glycerate <=> 3-Phospho-D-glycerate (R01518, EC 5.4.2.11). Catalysed by 2,3-bisphosphoglycerate-dependent phosphoglycerate mutase: gpmA (DM40_459); 2,3-bisphosphoglycerate-dependent phosphoglycerate mutase: DM40_1382.

Compounds on the reference map, across all species
CO2; Ammonia; Pyruvate; Glycine; Glyoxylate; L-Aspartate; L-Serine; L-Tryptophan; L-Cysteine; Tetrahydrofolate; 2-Oxobutanoate; Choline; 5,10-Methylenetetrahydrofolate; Hydroxypyruvate; L-Threonine; 3-Phospho-D-glycerate; Sarcosine; D-Glycerate; L-Homoserine; Creatine; 5-Aminolevulinate; L-Aspartate 4-semialdehyde; Methylglyoxal; Betaine aldehyde; Guanidinoacetate; 2-Phospho-D-glycerate; Betaine; D-Serine; 1,3-Diaminopropane; O-Phospho-L-serine; N,N-Dimethylglycine; O-Phospho-L-homoserine; [Protein]-S8-aminomethyldihydrolipoyllysine; Aminoacetone; Lipoylprotein; L-Cystathionine; Phosphatidylserine; Dihydrolipoylprotein; 4-Phospho-L-aspartate; (R)-1-Aminopropan-2-ol; 3-Phosphonooxypyruvate; L-2,4-Diaminobutanoate; L-2-Amino-3-oxobutanoic acid; L-Allothreonine; Ectoine; N(gamma)-Acetyldiaminobutyrate; 5-Hydroxyectoine; N(alpha)-Acetyl-L-2,4-diaminobutyrate

Modules complete in this genome
* Serine biosynthesis, glycerate-3P => serine (M00020)
* Threonine biosynthesis, aspartate => homoserine => threonine (M00018)
* Betaine biosynthesis, choline => betaine (M00555)
* Glycine cleavage system (M00621)
* Betaine degradation, bacteria, betaine => pyruvate (M00975)
* Ectoine degradation, ectoine => aspartate (M00919)

Related pathways
* Glycolysis / Gluconeogenesis; Citrate cycle (TCA cycle); Purine metabolism; Alanine, aspartate and glutamate metabolism; Cysteine and methionine metabolism; Valine, leucine and isoleucine biosynthesis; Lysine biosynthesis; Arginine and proline metabolism; Cyanoamino acid metabolism; D-Amino acid metabolism; Glycerophospholipid metabolism; Sphingolipid metabolism; Pyruvate metabolism; Glyoxylate and dicarboxylate metabolism; Propanoate metabolism; Methane metabolism; Porphyrin metabolism; Sulfur metabolism
